Pathway: Biosynthesis of secondary metabolites - Salpingoeca rosetta (part 2 of 2)
KEGG pathway sre01110
Organism: Salpingoeca rosetta (Eukaryotes > Protists > other Opisthokonta > Choanoflagellates)
Derived from the reference map by orthology, which does not show that the pathway is active here.

Further reactions
  Coproporphyrinogen III <=> Coproporphyrin III. Coproporphyrinogen III + 3 Oxygen <=> Coproporphyrin III + 3 Hydrogen peroxide (R04178, EC 1.3.3.15). Catalysed by protoporphyrinogen/coproporphyrinogen III oxidase: PTSG_06334.
  Heme <=> Heme O. Heme + H2O + trans,trans-Farnesyl diphosphate <=> Heme O + Diphosphate (R07411, EC 2.5.1.141). Catalysed by heme o synthase: PTSG_12134.
  Heme O <=> Heme A. Heme O + H2O + 2 Acceptor <=> Heme A + 2 Reduced acceptor (R07412, EC 1.17.99.9). Catalysed by heme a synthase: PTSG_09569.
  3-Phospho-D-glycerate <=> 3-Phospho-D-glyceroyl phosphate. ATP + 3-Phospho-D-glycerate <=> ADP + 3-Phospho-D-glyceroyl phosphate (R01512, EC 2.7.2.3). Catalysed by phosphoglycerate kinase: PTSG_00290.
  3-Phospho-D-glycerate <=> 3-Phosphonooxypyruvate. 3-Phospho-D-glycerate + NAD+ <=> 3-Phosphonooxypyruvate + NADH + H+ (R01513, EC 1.1.1.95). Catalysed by D-3-phosphoglycerate dehydrogenase / 2-oxoglutarate reductase: PTSG_05503.
  L-Serine <=> Pyruvate. L-Serine <=> Pyruvate + Ammonia (R00220, EC 4.3.1.19). Catalysed by threonine dehydratase: PTSG_12710.
  L-Serine <=> O-Phospho-L-serine. O-Phospho-L-serine + H2O <=> L-Serine + Orthophosphate (R00582, EC 3.1.3.3). Catalysed by phosphoserine phosphatase: PTSG_06901.
  O-Phospho-L-serine <=> 3-Phosphonooxypyruvate. O-Phospho-L-serine + 2-Oxoglutarate <=> 3-Phosphonooxypyruvate + L-Glutamate (R04173, EC 2.6.1.52). Catalysed by phosphoserine aminotransferase: PTSG_12103.
  L-Serine <=> L-Cysteine. L-Serine + Hydrogen sulfide <=> L-Cysteine + H2O (R00891, EC 4.2.1.22). Catalysed by cystathionine beta-synthase: PTSG_07356, PTSG_07374.
  L-Serine <=> L-Cystathionine. L-Serine + L-Homocysteine <=> L-Cystathionine + H2O (R01290, EC 4.2.1.22). Catalysed by cystathionine beta-synthase: PTSG_07356, PTSG_07374.
  L-Cystathionine <=> L-Cysteine. L-Cystathionine + H2O <=> L-Cysteine + Ammonia + 2-Oxobutanoate (R01001, EC 4.4.1.1). Catalysed by cystathionine gamma-lyase: PTSG_08968.
  L-Cystathionine <=> L-Homocysteine. L-Cystathionine + H2O <=> L-Homocysteine + Ammonia + Pyruvate (R01286, EC 4.4.1.13). Catalysed by kynurenine---oxoglutarate transaminase / cysteine-S-conjugate beta-lyase / glutamine---phenylpyruvate transaminase: PTSG_07452.
  L-Homocysteine <=> L-Methionine. 5-Methyltetrahydrofolate + L-Homocysteine <=> Tetrahydrofolate + L-Methionine (R00946, EC 2.1.1.13). Catalysed by 5-methyltetrahydrofolate--homocysteine methyltransferase: PTSG_01727.
  2-Oxo-5-methylthiopentanoic acid <=> Homomethionine. 2-Oxo-5-methylthiopentanoic acid + L-Amino acid <=> Homomethionine + 2-Oxo acid (R08622, EC 2.6.1.-). Catalysed by branched-chain amino acid aminotransferase: PTSG_11591.
  L-Homocysteine <=> L-Methionine. S-Methyl-L-methionine + L-Homocysteine <=> 2 L-Methionine (R11063, EC 2.1.1.10). Catalysed by homocysteine S-methyltransferase: PTSG_08668.
  D-Glycerate <=> 2-Phospho-D-glycerate. D-Glycerate + ATP <=> 2-Phospho-D-glycerate + ADP (R08572, EC 2.7.1.165). Catalysed by glycerate 2-kinase: PTSG_02380.
  2-Phospho-D-glycerate <=> Phosphoenolpyruvate. 2-Phospho-D-glycerate <=> Phosphoenolpyruvate + H2O (R00658, EC 4.2.1.11). Catalysed by enolase 1/2/3: PTSG_04680.
  2-Phospho-D-glycerate <=> 3-Phospho-D-glycerate (R01518, EC 5.4.2.11). Catalysed by 2,3-bisphosphoglycerate-dependent phosphoglycerate mutase: PTSG_08242.
  Ammonia <=> L-Glutamine. L-Glutamine + H2O <=> L-Glutamate + Ammonia (R00256, EC 3.5.1.2, 6.3.5.5). Catalysed by glutaminase: PTSG_04014, PTSG_04019; carbamoyl-phosphate synthase / aspartate carbamoyltransferase / dihydroorotase: PTSG_03067.
  L-Proline <=> (S)-1-Pyrroline-5-carboxylate. L-Proline + NAD+ <=> (S)-1-Pyrroline-5-carboxylate + NADH + H+ (R01248, EC 1.5.1.2). Catalysed by pyrroline-5-carboxylate reductase: PTSG_06218, PTSG_06546, PTSG_11901.
  L-Proline <=> (S)-1-Pyrroline-5-carboxylate. L-Proline + NADP+ <=> (S)-1-Pyrroline-5-carboxylate + NADPH + H+ (R01251, EC 1.5.1.2). Catalysed by pyrroline-5-carboxylate reductase: PTSG_06218, PTSG_06546, PTSG_11901.
  L-Proline <=> (S)-1-Pyrroline-5-carboxylate. L-Proline + Quinone <=> (S)-1-Pyrroline-5-carboxylate + Hydroquinone (R01253, EC 1.5.5.2). Catalysed by proline dehydrogenase: PTSG_10448.
  ATP + Glycerol <=> ADP + sn-Glycerol 3-phosphate (R00847, EC 2.7.1.30). Catalysed by glycerol kinase: PTSG_09443.
  ADP <=> ATP. ATP + H2O <=> ADP + Orthophosphate (R00086, EC 3.6.1.15, 3.6.1.5). Catalysed by apyrase: PTSG_00014; nucleoside-triphosphatase: PTSG_10957.
  Links 1-Acylglycerol and Glycerol. 1-Acylglycerol + H2O <=> Glycerol + Fatty acid (R01351, EC 3.1.1.23). Catalysed by acylglycerol lipase: PTSG_04220, PTSG_07305, PTSG_10748.
  Links D-Glyceraldehyde and D-Glycerate. D-Glyceraldehyde + NAD+ + H2O <=> D-Glycerate + NADH + H+ (R01752, EC 1.2.1.3). Catalysed by aldehyde dehydrogenase (NAD+): PTSG_05426, PTSG_11163; aldehyde dehydrogenase family 7 member A1: PTSG_07579.
  Links Triacylglycerol and 1,2-Diacyl-sn-glycerol. Triacylglycerol + H2O <=> 1,2-Diacyl-sn-glycerol + Fatty acid (R02250, EC 3.1.1.3). Catalysed by TAG lipase / steryl ester hydrolase / phospholipase A2 / LPA acyltransferase: PTSG_09434; TAG lipase / lysophosphatidylethanolamine acyltransferase: PTSG_01087.
  1,2-Diacyl-sn-glycerol <=> Phosphatidate. Phosphatidate + H2O <=> 1,2-Diacyl-sn-glycerol + Orthophosphate (R02239, EC 3.1.3.4). Catalysed by phosphatidate phosphatase LPIN: PTSG_05861; diacylglycerol diphosphate phosphatase / phosphatidate phosphatase: PTSG_09749.
  Phosphatidylserine <=> Phosphatidylethanolamine. Phosphatidylserine <=> Phosphatidylethanolamine + CO2 (R02055, EC 4.1.1.65). Catalysed by phosphatidylserine decarboxylase: PTSG_00330.
  Phosphatidate <=> CDP-diacylglycerol. CTP + Phosphatidate <=> Diphosphate + CDP-diacylglycerol (R01799, EC 2.7.7.41). Catalysed by phosphatidate cytidylyltransferase: PTSG_06711.
  Phosphatidate <=> 1-Acyl-sn-glycerol 3-phosphate. Phosphatidate + CoA <=> 1-Acyl-sn-glycerol 3-phosphate + Acyl-CoA (R02241, EC 2.3.1.51). Catalysed by lysophosphatidate acyltransferase: PTSG_11296; lysocardiolipin and lysophospholipid acyltransferase: PTSG_08879; lysophosphatidic acid acyltransferase / lysophosphatidylinositol acyltransferase: PTSG_02252; TAG lipase / steryl ester hydrolase / phospholipase A2 / LPA acyltransferase: PTSG_09434; lysophosphatidiate acyltransferase: PTSG_03262.
  1,2-Diacyl-sn-glycerol <=> Phosphatidate. ATP + 1,2-Diacyl-sn-glycerol <=> ADP + Phosphatidate (R02240, EC 2.7.1.107). Catalysed by diacylglycerol kinase (ATP): PTSG_07403, PTSG_09259.
  Links Triacylglycerol and 1,2-Diacyl-sn-glycerol. Triacylglycerol + CoA <=> 1,2-Diacyl-sn-glycerol + Acyl-CoA (R02251, EC 2.3.1.20). Catalysed by diacylglycerol O-acyltransferase 1: PTSG_02810.
  Phosphatidylcholine <=> (9Z,12Z,15Z)-Octadecatrienoic acid. Phosphatidylcholine + H2O <=> 1-Acyl-sn-glycero-3-phosphocholine + (9Z,12Z,15Z)-Octadecatrienoic acid (R07859, EC 3.1.1.4). Catalysed by TAG lipase / steryl ester hydrolase / phospholipase A2 / LPA acyltransferase: PTSG_09434.
  Phosphatidylethanolamine <=> Phosphatidyl-N-methylethanolamine. S-Adenosyl-L-methionine + Phosphatidylethanolamine <=> S-Adenosyl-L-homocysteine + Phosphatidyl-N-methylethanolamine (R02056, EC 2.1.1.17). Catalysed by phosphatidylethanolamine/phosphatidyl-N-methylethanolamine N-methyltransferase: PTSG_10332.
  Phosphatidyl-N-methylethanolamine <=> Phosphatidyl-N-dimethylethanolamine. S-Adenosyl-L-methionine + Phosphatidyl-N-methylethanolamine <=> S-Adenosyl-L-homocysteine + Phosphatidyl-N-dimethylethanolamine (R03424, EC 2.1.1.71). Catalysed by phosphatidylethanolamine/phosphatidyl-N-methylethanolamine N-methyltransferase: PTSG_10332.
  Phosphatidyl-N-dimethylethanolamine <=> Phosphatidylcholine. S-Adenosyl-L-methionine + Phosphatidyl-N-dimethylethanolamine <=> S-Adenosyl-L-homocysteine + Phosphatidylcholine (R01320, EC 2.1.1.71). Catalysed by phosphatidylethanolamine/phosphatidyl-N-methylethanolamine N-methyltransferase: PTSG_10332.
  Phosphatidylethanolamine <=> 1,2-Diacyl-sn-glycerol. CDP-ethanolamine + 1,2-Diacyl-sn-glycerol <=> CMP + Phosphatidylethanolamine (R02057, EC 2.7.8.1). Catalysed by choline/ethanolamine phosphotransferase: PTSG_09909.
  Phosphatidylserine <=> Phosphatidylethanolamine. Phosphatidylethanolamine + L-Serine <=> Phosphatidylserine + Ethanolamine (R07376, EC 2.7.8.29). Catalysed by phosphatidylserine synthase 2: PTSG_07276.
  ADP <=> ATP. ATP + NDP <=> ADP + Nucleoside triphosphate (R00331, EC 2.7.4.6). Catalysed by nucleoside-diphosphate kinase: PTSG_02784, PTSG_08548, PTSG_10014; adenylate/nucleoside-diphosphate kinase: PTSG_04870.
  L-Ornithine <=> L-Glutamate 5-semialdehyde. L-Ornithine + 2-Oxoglutarate <=> L-Glutamate 5-semialdehyde + L-Glutamate (R00667, EC 2.6.1.13). Catalysed by ornithine--oxo-acid transaminase: PTSG_12279.
  L-Glutamate 5-semialdehyde <=> L-Glutamyl 5-phosphate. L-Glutamate 5-semialdehyde + Orthophosphate + NADP+ <=> L-Glutamyl 5-phosphate + NADPH + H+ (R03313, EC 1.2.1.41). Catalysed by delta-1-pyrroline-5-carboxylate synthetase: PTSG_08123.
  L-Ornithine <=> Putrescine. L-Ornithine <=> Putrescine + CO2 (R00670, EC 4.1.1.17). Catalysed by ornithine decarboxylase: PTSG_02790, PTSG_11319, PTSG_11367.
  S-Adenosylmethioninamine + Putrescine <=> Spermidine. S-Adenosylmethioninamine + Putrescine <=> 5'-Methylthioadenosine + Spermidine (R01920, EC 2.5.1.16). Catalysed by spermidine synthase: PTSG_05154.
  sn-Glycerol 3-phosphate <=> Glycerone phosphate. sn-Glycerol 3-phosphate + NAD+ <=> Glycerone phosphate + NADH + H+ (R00842, EC 1.1.1.8). Catalysed by glycerol-3-phosphate dehydrogenase (NAD+): PTSG_08228.
  sn-Glycerol 3-phosphate <=> Glycerone phosphate. sn-Glycerol 3-phosphate + FAD <=> Glycerone phosphate + FADH2 (R00848, EC 1.1.5.3). Catalysed by glycerol-3-phosphate dehydrogenase: PTSG_12105.
  sn-Glycerol 3-phosphate <=> 1-Acyl-sn-glycerol 3-phosphate. sn-Glycerol 3-phosphate + Acyl-CoA <=> 1-Acyl-sn-glycerol 3-phosphate + CoA (R00851, EC 2.3.1.15). Catalysed by glycerol-3-phosphate O-acyltransferase / dihydroxyacetone phosphate acyltransferase: PTSG_03309.
  D-Ribulose 5-phosphate <=> D-Xylulose 5-phosphate (R01529, EC 5.1.3.1). Catalysed by ribulose-phosphate 3-epimerase: PTSG_06296.
  D-Fructose 6-phosphate <=> D-Fructose 1,6-bisphosphate. ATP + D-Fructose 6-phosphate <=> ADP + D-Fructose 1,6-bisphosphate (R00756, EC 2.7.1.11). Catalysed by 6-phosphofructokinase 1: PTSG_05032.
  D-Fructose 1,6-bisphosphate <=> Glycerone phosphate + D-Glyceraldehyde 3-phosphate (R01068, EC 4.1.2.13). Catalysed by fructose-bisphosphate aldolase, class II: PTSG_03195.
  D-Glyceraldehyde 3-phosphate <=> Glycerone phosphate (R01015, EC 5.3.1.1). Catalysed by triosephosphate isomerase (TIM): PTSG_08278.
  D-Glyceraldehyde 3-phosphate + D-Fructose 6-phosphate <=> D-Erythrose 4-phosphate + D-Xylulose 5-phosphate. D-Fructose 6-phosphate + D-Glyceraldehyde 3-phosphate <=> D-Erythrose 4-phosphate + D-Xylulose 5-phosphate (R01067, EC 2.2.1.1). Catalysed by transketolase: PTSG_02446.
  D-Glyceraldehyde 3-phosphate + Sedoheptulose 7-phosphate <=> D-Xylulose 5-phosphate + D-Ribose 5-phosphate. Sedoheptulose 7-phosphate + D-Glyceraldehyde 3-phosphate <=> D-Ribose 5-phosphate + D-Xylulose 5-phosphate (R01641, EC 2.2.1.1). Catalysed by transketolase: PTSG_02446.
  D-Ribose 5-phosphate <=> 5-Phospho-alpha-D-ribose 1-diphosphate. ATP + D-Ribose 5-phosphate <=> AMP + 5-Phospho-alpha-D-ribose 1-diphosphate (R01049, EC 2.7.6.1). Catalysed by ribose-phosphate pyrophosphokinase: PTSG_07535.
  D-Ribose 5-phosphate <=> D-Ribulose 5-phosphate (R01056, EC 5.3.1.6). Catalysed by ribose 5-phosphate isomerase A: PTSG_05473.
  D-Glyceraldehyde 3-phosphate + Sedoheptulose 7-phosphate <=> D-Erythrose 4-phosphate + D-Fructose 6-phosphate. Sedoheptulose 7-phosphate + D-Glyceraldehyde 3-phosphate <=> D-Erythrose 4-phosphate + D-Fructose 6-phosphate (R08575, EC 2.2.1.2). Catalysed by transaldolase: PTSG_03398.
  D-Fructose 6-phosphate <=> D-Fructose 1,6-bisphosphate. D-Fructose 1,6-bisphosphate + H2O <=> D-Fructose 6-phosphate + Orthophosphate (R00762, EC 3.1.3.11). Catalysed by fructose-1,6-bisphosphatase I: PTSG_08676.
  L-2-Aminoadipate <=> 2-Oxoadipate. L-2-Aminoadipate + 2-Oxoglutarate <=> 2-Oxoadipate + L-Glutamate (R01939, EC 2.6.1.39). Catalysed by kynurenine/2-aminoadipate aminotransferase: PTSG_09009.
  2-Oxoadipate <=> Glutaryl-CoA. 2-Oxoadipate + CoA + NAD+ <=> Glutaryl-CoA + CO2 + NADH + H+ (R01933, EC 1.2.1.-). Catalysed by dihydrolipoyl dehydrogenase: PTSG_08382; 2-oxoglutarate dehydrogenase E2 component (dihydrolipoamide succinyltransferase): PTSG_12968.
  Glutaryl-CoA <=> Crotonoyl-CoA. Glutaryl-CoA + Electron-transferring flavoprotein <=> Crotonoyl-CoA + Reduced electron-transferring flavoprotein + CO2 (R02488, EC 1.3.8.6). Catalysed by glutaryl-CoA dehydrogenase: PTSG_02619.
  L-2-Aminoadipate <=> L-2-Aminoadipate adenylate. L-2-Aminoadipate + ATP <=> L-2-Aminoadipate adenylate + Diphosphate (R03098, EC 1.2.1.95). Catalysed by L-2-aminoadipate reductase: PTSG_11594.
  L-2-Aminoadipate adenylate <=> alpha-Aminoadipoyl-S-acyl enzyme. L-2-Aminoadipate adenylate + Holo-Lys2 <=> alpha-Aminoadipoyl-S-acyl enzyme + AMP (R04863, EC 1.2.1.95). Catalysed by L-2-aminoadipate reductase: PTSG_11594.
  alpha-Aminoadipoyl-S-acyl enzyme <=> L-2-Aminoadipate 6-semialdehyde. alpha-Aminoadipoyl-S-acyl enzyme + NADPH + H+ <=> L-2-Aminoadipate 6-semialdehyde + Holo-Lys2 + NADP+ (R04390, EC 1.2.1.95). Catalysed by L-2-aminoadipate reductase: PTSG_11594.
  L-2-Aminoadipate 6-semialdehyde <=> N6-(L-1,3-Dicarboxypropyl)-L-lysine. N6-(L-1,3-Dicarboxypropyl)-L-lysine + NAD+ + H2O <=> L-Glutamate + L-2-Aminoadipate 6-semialdehyde + NADH + H+ (R02313, EC 1.5.1.9). Catalysed by alpha-aminoadipic semialdehyde synthase: PTSG_00811.
  N6-(L-1,3-Dicarboxypropyl)-L-lysine <=> L-Lysine. N6-(L-1,3-Dicarboxypropyl)-L-lysine + NAD+ + H2O <=> L-Lysine + 2-Oxoglutarate + NADH + H+ (R00715, EC 1.5.1.7). Catalysed by saccharopine dehydrogenase (NAD+, L-lysine forming): PTSG_00686.
  N6-(L-1,3-Dicarboxypropyl)-L-lysine <=> L-Lysine. N6-(L-1,3-Dicarboxypropyl)-L-lysine + NADP+ + H2O <=> L-Lysine + 2-Oxoglutarate + NADPH + H+ (R00716, EC 1.5.1.8). Catalysed by alpha-aminoadipic semialdehyde synthase: PTSG_00811.
  L-2-Aminoadipate <=> L-2-Aminoadipate 6-semialdehyde. L-2-Aminoadipate 6-semialdehyde + NAD+ + H2O <=> L-2-Aminoadipate + NADH + H+ (R03102, EC 1.2.1.31). Catalysed by aldehyde dehydrogenase family 7 member A1: PTSG_07579.
  L-2-Aminoadipate <=> L-2-Aminoadipate 6-semialdehyde. L-2-Aminoadipate 6-semialdehyde + NADP+ + H2O <=> L-2-Aminoadipate + NADPH + H+ (R03103, EC 1.2.1.31). Catalysed by aldehyde dehydrogenase family 7 member A1: PTSG_07579.
  S-Adenosyl-L-methionine <=> S-Adenosylmethioninamine. S-Adenosyl-L-methionine + H+ <=> S-Adenosylmethioninamine + CO2 (R00178, EC 4.1.1.50). Catalysed by S-adenosylmethionine decarboxylase: PTSG_07316.
  L-Arginine <=> Urea + L-Ornithine. L-Arginine + H2O <=> L-Ornithine + Urea (R00551, EC 3.5.3.1). Catalysed by arginase: PTSG_06071.
  Propanoyl-CoA <=> (S)-Methylmalonyl-CoA. ATP + Propanoyl-CoA + HCO3- <=> ADP + Orthophosphate + (S)-Methylmalonyl-CoA (R01859, EC 6.4.1.3). Catalysed by propionyl-CoA carboxylase alpha subunit: PTSG_01139; propionyl-CoA carboxylase beta subunit: PTSG_01235.
  Isocitrate <=> 2-Oxoglutarate. Isocitrate + NAD+ <=> 2-Oxoglutarate + CO2 + NADH + H+ (R00709, EC 1.1.1.41). Catalysed by isocitrate dehydrogenase (NAD+): PTSG_04413, PTSG_07586, PTSG_10723.
  (S)-Malate <=> Fumarate. (S)-Malate <=> Fumarate + H2O (R01082, EC 4.2.1.2). Catalysed by fumarate hydratase, class I: PTSG_08200; fumarate hydratase, class II: PTSG_05500.
  D-Glucose 1-phosphate <=> alpha-D-Glucose 6-phosphate (R00959, EC 5.4.2.2). Catalysed by phosphoglucomutase: PTSG_01381, PTSG_07123.
  alpha-D-Glucose 6-phosphate <=> beta-D-Glucose 6-phosphate (R02739, EC 5.1.3.15, 5.3.1.9). Catalysed by glucose-6-phosphate 1-epimerase: PTSG_07295, PTSG_07916; glucose-6-phosphate isomerase: PTSG_06510.
  beta-D-Glucose 6-phosphate <=> D-Glucono-1,5-lactone 6-phosphate. beta-D-Glucose 6-phosphate + NADP+ <=> D-Glucono-1,5-lactone 6-phosphate + NADPH + H+ (R02736, EC 1.1.1.363, 1.1.1.49). Catalysed by glucose-6-phosphate 1-dehydrogenase: PTSG_00304, PTSG_02253; hexose-6-phosphate dehydrogenase: PTSG_02535.
  D-Glucono-1,5-lactone 6-phosphate <=> 6-Phospho-D-gluconate. D-Glucono-1,5-lactone 6-phosphate + H2O <=> 6-Phospho-D-gluconate (R02035, EC 3.1.1.31). Catalysed by 6-phosphogluconolactonase: PTSG_08616; hexose-6-phosphate dehydrogenase: PTSG_02535.
  6-Phospho-D-gluconate <=> D-Ribulose 5-phosphate. 6-Phospho-D-gluconate + NADP+ <=> D-Ribulose 5-phosphate + CO2 + NADPH + H+ (R01528, EC 1.1.1.44). Catalysed by 6-phosphogluconate dehydrogenase: PTSG_03758.
  6-Phospho-D-gluconate <=> D-Ribulose 5-phosphate. 6-Phospho-D-gluconate + NAD+ <=> D-Ribulose 5-phosphate + CO2 + NADH + H+ (R10221, EC 1.1.1.343). Catalysed by 6-phosphogluconate dehydrogenase: PTSG_03758.
  beta-D-Glucose 6-phosphate <=> D-Glucono-1,5-lactone 6-phosphate. beta-D-Glucose 6-phosphate + NAD+ <=> D-Glucono-1,5-lactone 6-phosphate + NADH + H+ (R10907, EC 1.1.1.363). Catalysed by glucose-6-phosphate 1-dehydrogenase: PTSG_00304, PTSG_02253.
  alpha-D-Glucose 6-phosphate <=> beta-D-Fructose 6-phosphate (R02740, EC 5.3.1.9). Catalysed by glucose-6-phosphate isomerase: PTSG_06510.
  alpha-D-Glucose 6-phosphate <=> D-Fructose 6-phosphate (R13199, EC 5.3.1.9). Catalysed by glucose-6-phosphate isomerase: PTSG_06510.
  D-Glucose 1-phosphate <=> D-Glucose 6-phosphate (R08639, EC 5.4.2.2). Catalysed by phosphoglucomutase: PTSG_01381, PTSG_07123.
  D-Glucose 6-phosphate <=> D-Glucose. ATP + D-Glucose <=> ADP + D-Glucose 6-phosphate (R00299, EC 2.7.1.2). Catalysed by glucokinase: PTSG_09250.
  D-Glucose 6-phosphate <=> D-Fructose 6-phosphate (R00771, EC 5.3.1.9). Catalysed by glucose-6-phosphate isomerase: PTSG_06510.
  1D-myo-Inositol 3-phosphate <=> myo-Inositol. 1D-myo-Inositol 3-phosphate + H2O <=> myo-Inositol + Orthophosphate (R01187, EC 3.1.3.25). Catalysed by inositol-phosphate phosphatase / L-galactose 1-phosphate phosphatase: PTSG_02105.
  Starch <=> D-Glucose 1-phosphate. Starch + Orthophosphate <=> Amylose + D-Glucose 1-phosphate (R02111, EC 2.4.1.1). Catalysed by glycogen phosphorylase: PTSG_08531; glycogen debranching enzyme: PTSG_10237.
  Starch <=> Maltose + Dextrin. Starch <=> Dextrin + Maltose (R02112, EC 3.2.1.1). Catalysed by alpha-amylase: PTSG_00083.
  Maltodextrin <=> Maltose. Maltodextrin + H2O <=> Maltose (R11262, EC 3.2.1.1). Catalysed by alpha-amylase: PTSG_00083.
  alpha,alpha-Trehalose <=> D-Glucose. alpha,alpha-Trehalose + H2O <=> 2 D-Glucose (R00010, EC 3.2.1.28). Catalysed by alpha,alpha-trehalase: PTSG_07040.
  Succinate <=> Succinyl-CoA. GTP + Succinate + CoA <=> GDP + Orthophosphate + Succinyl-CoA (R00432, EC 6.2.1.4). Catalysed by succinyl-CoA synthetase alpha subunit: PTSG_04131; succinyl-CoA synthetase beta subunit: PTSG_01473, PTSG_02275.
  Succinate <=> Succinyl-CoA. ITP + Succinate + CoA <=> IDP + Orthophosphate + Succinyl-CoA (R00727, EC 6.2.1.4). Catalysed by succinyl-CoA synthetase alpha subunit: PTSG_04131; succinyl-CoA synthetase beta subunit: PTSG_01473, PTSG_02275.
  Succinate <=> Fumarate. Quinone + Succinate <=> Hydroquinone + Fumarate (R02164, EC 1.3.5.1). Catalysed by succinate dehydrogenase (ubiquinone) flavoprotein subunit: PTSG_05872; succinate dehydrogenase (ubiquinone) iron-sulfur subunit: PTSG_06881; succinate dehydrogenase (ubiquinone) membrane anchor subunit: PTSG_02255.
  L-Threonine <=> 2-Oxobutanoate. L-Threonine <=> 2-Oxobutanoate + Ammonia (R00996, EC 4.3.1.19). Catalysed by threonine dehydratase: PTSG_12710.
  Aminofructose 6-phosphate <=> Iminoerythrose 4-phosphate. Aminofructose 6-phosphate + D-Ribose 5-phosphate <=> Iminoerythrose 4-phosphate + Sedoheptulose 7-phosphate (R06590, EC 2.2.1.1). Catalysed by transketolase: PTSG_02446.
  AMP <=> ADP. ADP + H2O <=> AMP + Orthophosphate (R00122, EC 3.6.1.5). Catalysed by apyrase: PTSG_00014.
  AMP <=> ADP. ATP + AMP <=> 2 ADP (R00127, EC 2.7.4.3). Catalysed by adenylate kinase: PTSG_03861, PTSG_11054, PTSG_11784; adenylate/nucleoside-diphosphate kinase: PTSG_04870.
  AMP <=> IMP. AMP + H2O <=> IMP + Ammonia (R00181, EC 3.5.4.6). Catalysed by AMP deaminase: PTSG_05863.
  IMP <=> 1-(5'-Phosphoribosyl)-5-formamido-4-imidazolecarboxamide. IMP + H2O <=> 1-(5'-Phosphoribosyl)-5-formamido-4-imidazolecarboxamide (R01127, EC 3.5.4.10). Catalysed by phosphoribosylaminoimidazolecarboxamide formyltransferase / IMP cyclohydrolase: PTSG_04502.
  IMP <=> Xanthosine 5'-phosphate. IMP + NAD+ + H2O <=> Xanthosine 5'-phosphate + NADH + H+ (R01130, EC 1.1.1.205). Catalysed by IMP dehydrogenase: PTSG_06446.
  Xanthosine 5'-phosphate <=> Xanthine. Xanthosine 5'-phosphate + Diphosphate <=> Xanthine + 5-Phospho-alpha-D-ribose 1-diphosphate (R02142, EC 2.4.2.8). Catalysed by hypoxanthine phosphoribosyltransferase: PTSG_09587.
  Xanthosine 5'-phosphate <=> Xanthosine. Xanthosine 5'-phosphate + H2O <=> Xanthosine + Orthophosphate (R02719, EC 3.1.3.5). Catalysed by 5'-nucleotidase: PTSG_12614.
  Xanthosine <=> Xanthine. Xanthosine + Orthophosphate <=> Xanthine + alpha-D-Ribose 1-phosphate (R02297, EC 2.4.2.1). Catalysed by purine-nucleoside phosphorylase: PTSG_10686.
  AMP <=> ADP. Nucleoside triphosphate + AMP <=> NDP + ADP (R00333, EC 2.7.4.10). Catalysed by nucleoside-triphosphate--adenylate kinase: PTSG_04787.
  Sulfate <=> Adenylyl sulfate. ATP + Sulfate <=> Diphosphate + Adenylyl sulfate (R00529, EC 2.7.7.4). Catalysed by 3'-phosphoadenosine 5'-phosphosulfate synthase: PTSG_04127.
  N-Acetylornithine <=> L-Ornithine. N-Acetylornithine + H2O <=> Acetate + L-Ornithine (R00669, EC 3.5.1.14). Catalysed by aminoacylase: PTSG_01855.
  Ethanol <=> Acetaldehyde. Ethanol + NADP+ <=> Acetaldehyde + NADPH + H+ (R00746, EC 1.1.1.2). Catalysed by alcohol dehydrogenase (NADP+): PTSG_06587, PTSG_07601.
  Ethanol <=> Acetaldehyde. Ethanol + NAD+ <=> Acetaldehyde + NADH + H+ (R00754, EC 1.1.1.1). Catalysed by S-(hydroxymethyl)glutathione dehydrogenase / alcohol dehydrogenase: PTSG_06707.
  L-Leucine <=> 4-Methyl-2-oxopentanoate. L-Leucine + 2-Oxoglutarate <=> 4-Methyl-2-oxopentanoate + L-Glutamate (R01090, EC 2.6.1.42). Catalysed by branched-chain amino acid aminotransferase: PTSG_11591.
  Butanoyl-CoA <=> Crotonoyl-CoA. Butanoyl-CoA + FAD <=> FADH2 + Crotonoyl-CoA (R01175, EC 1.3.3.6, 1.3.8.1, 1.3.8.7). Catalysed by acyl-CoA oxidase: PTSG_00839; butyryl-CoA dehydrogenase: PTSG_03010; acyl-CoA dehydrogenase: PTSG_04774, PTSG_10677.
  alpha-D-Glucose <=> beta-D-Glucose (R01602, EC 5.1.3.3). Catalysed by aldose 1-epimerase: PTSG_00586.
  beta-D-Glucose <=> beta-D-Glucose 6-phosphate. ATP + beta-D-Glucose <=> ADP + beta-D-Glucose 6-phosphate (R01600, EC 2.7.1.2). Catalysed by glucokinase: PTSG_09250.
  beta-D-Glucose <=> beta-D-Glucose 6-phosphate. beta-D-Glucose + ADP <=> beta-D-Glucose 6-phosphate + AMP (R09086, EC 2.7.1.147). Catalysed by ADP-dependent glucokinase: PTSG_12687.
  alpha-D-Glucose <=> alpha-D-Glucose 6-phosphate. ATP + alpha-D-Glucose <=> ADP + alpha-D-Glucose 6-phosphate (R01786, EC 2.7.1.2). Catalysed by glucokinase: PTSG_09250.
  Bilirubin beta-diglucuronide <=> D-Urobilinogen. Bilirubin beta-diglucuronide + 2 H2O + 3 Reduced acceptor <=> D-Urobilinogen + 2 D-Glucuronate + 3 Acceptor (R04979, EC 3.2.1.31). Catalysed by beta-glucuronidase: PTSG_05914.
  Prunasin <=> Mandelonitrile. Prunasin + H2O <=> Mandelonitrile + D-Glucose (R02558, EC 3.2.1.21). Catalysed by beta-glucosidase: PTSG_00514.
  Long-chain acyl-CoA <=> Long-chain fatty acid. Long-chain acyl-CoA + H2O <=> Long-chain fatty acid + CoA (R09450, EC 3.1.2.2). Catalysed by acyl-coenzyme A thioesterase 7: PTSG_02905.
  Prunasin <=> Amygdalin. Prunasin + D-Glucose <=> Amygdalin + H2O (R02985, EC 3.2.1.21). Catalysed by beta-glucosidase: PTSG_00514.
  (S)-3-Hydroxybutanoyl-CoA <=> Crotonoyl-CoA. (S)-3-Hydroxybutanoyl-CoA <=> Crotonoyl-CoA + H2O (R03026, EC 4.2.1.17). Catalysed by enoyl-CoA hydratase: PTSG_03836; enoyl-CoA hydratase / long-chain 3-hydroxyacyl-CoA dehydrogenase: PTSG_07214.
  (S)-2-Methylbutanoyl-CoA <=> 2-Methylbut-2-enoyl-CoA. (S)-2-Methylbutanoyl-CoA + Acceptor <=> 2-Methylbut-2-enoyl-CoA + Reduced acceptor (R03172, EC 1.3.8.1, 1.3.8.7). Catalysed by butyryl-CoA dehydrogenase: PTSG_03010; acyl-CoA dehydrogenase: PTSG_04774, PTSG_10677.
  Links (S)-2-Methylbutanoyl-CoA and CoA. (S)-2-Methylbutanoyl-CoA + Enzyme N6-(dihydrolipoyl)lysine <=> CoA + [Dihydrolipoyllysine-residue (2-methylpropanoyl)transferase] S-(2-methylbutanoyl)dihydrolipoyllysine (R03174, EC 2.3.1.168). Catalysed by 2-oxoisovalerate dehydrogenase E2 component (dihydrolipoyl transacylase): PTSG_06929.
  1-(5'-Phosphoribosyl)-5-amino-4-imidazolecarboxamide <=> 1-(5'-Phosphoribosyl)-5-formamido-4-imidazolecarboxamide. 10-Formyltetrahydrofolate + 1-(5'-Phosphoribosyl)-5-amino-4-imidazolecarboxamide <=> Tetrahydrofolate + 1-(5'-Phosphoribosyl)-5-formamido-4-imidazolecarboxamide (R04560, EC 2.1.2.3). Catalysed by phosphoribosylaminoimidazolecarboxamide formyltransferase / IMP cyclohydrolase: PTSG_04502.
  (2S,3S)-3-Hydroxy-2-methylbutanoyl-CoA <=> 2-Methylbut-2-enoyl-CoA. (2S,3S)-3-Hydroxy-2-methylbutanoyl-CoA <=> 2-Methylbut-2-enoyl-CoA + H2O (R04204, EC 4.2.1.17). Catalysed by enoyl-CoA hydratase: PTSG_03836; enoyl-CoA hydratase / long-chain 3-hydroxyacyl-CoA dehydrogenase: PTSG_07214.
  Homoisocitrate <=> (Z)-But-1-ene-1,2,4-tricarboxylate. Homoisocitrate <=> (Z)-But-1-ene-1,2,4-tricarboxylate + H2O (R04371, EC 4.2.1.36). Catalysed by homoaconitate hydratase: PTSG_09627.
  Lathosterol <=> 7-Dehydrocholesterol. Lathosterol + 2 Ferrocytochrome b5 + Oxygen + 2 H+ <=> 7-Dehydrocholesterol + 2 Ferricytochrome b5 + 2 H2O (R07215, EC 1.14.19.20). Catalysed by Delta7-sterol 5-desaturase: PTSG_01052, PTSG_08398, PTSG_11590.
  1,7-Dimethylxanthine <=> 1,7-Dimethyluric acid. 1,7-Dimethylxanthine + Oxygen + H2O <=> 1,7-Dimethyluric acid + Hydrogen peroxide (R07977, EC 1.17.3.2). Catalysed by xanthine dehydrogenase/oxidase: PTSG_04607.
  alpha-D-Glucose <=> alpha-D-Glucose 6-phosphate. alpha-D-Glucose + ADP <=> alpha-D-Glucose 6-phosphate + AMP (R09085, EC 2.7.1.147). Catalysed by ADP-dependent glucokinase: PTSG_12687.
  (2E,6E)-Farnesol <=> trans,trans-Farnesyl phosphate. (2E,6E)-Farnesol + CTP <=> trans,trans-Farnesyl phosphate + CDP (R09849, EC 2.7.1.216). Catalysed by farnesol kinase: PTSG_03426.
  Very-long-chain (3R)-3-hydroxyacyl-CoA <=> Very-long-chain 3-oxoacyl-CoA. Very-long-chain (3R)-3-hydroxyacyl-CoA + NADP+ <=> Very-long-chain 3-oxoacyl-CoA + NADPH + H+ (R10826, EC 1.1.1.330). Catalysed by 17beta-estradiol 17-dehydrogenase / very-long-chain 3-oxoacyl-CoA reductase: PTSG_04111, PTSG_09135.
  Very-long-chain (3R)-3-hydroxyacyl-CoA <=> Very-long-chain trans-2,3-dehydroacyl-CoA. Very-long-chain (3R)-3-hydroxyacyl-CoA <=> Very-long-chain trans-2,3-dehydroacyl-CoA + H2O (R10827, EC 4.2.1.134). Catalysed by very-long-chain (3R)-3-hydroxyacyl-CoA dehydratase: PTSG_07138.
  UDP-glucose <=> D-Glucose 1-phosphate. UTP + D-Glucose 1-phosphate <=> Diphosphate + UDP-glucose (R00289, EC 2.7.7.9). Catalysed by UTP--glucose-1-phosphate uridylyltransferase: PTSG_07251.
  UDP-glucose <=> Amylose. UDP-glucose + Amylose <=> UDP + Amylose (R00292, EC 2.4.1.11). Catalysed by glycogen synthase: PTSG_03493; glycogenin: PTSG_12102.
  D-Fructose <=> D-Fructose 6-phosphate. ATP + D-Fructose <=> ADP + D-Fructose 6-phosphate (R00760, EC 2.7.1.4). Catalysed by fructokinase: PTSG_06077.
  (S)-3-Methyl-2-oxopentanoic acid + Enzyme N6-(lipoyl)lysine <=> [Dihydrolipoyllysine-residue (2-methylpropanoyl)transferase] S-(2-methylbutanoyl)dihydrolipoyllysine + CO2 (R04225, EC 1.2.4.4). Catalysed by 2-oxoisovalerate dehydrogenase E1 component subunit alpha: PTSG_11771; 2-oxoisovalerate dehydrogenase E1 component subunit beta: PTSG_04777.
  Episterol + 2 Ferrocytochrome b5 + Oxygen + 2 H+ <=> 5,7,24(28)-Ergostatrienol + 2 Ferricytochrome b5 + 2 H2O (R07505). Catalysed by Delta7-sterol 5-desaturase: PTSG_01052, PTSG_08398, PTSG_11590.
  Enzyme N6-(dihydrolipoyl)lysine + NAD+ <=> Enzyme N6-(lipoyl)lysine + NADH + H+ (R07618, EC 1.8.1.4). Catalysed by dihydrolipoyl dehydrogenase: PTSG_08382.

Other genes on the map
  PTSG_01513: uncharacterized protein [K20247; EC 4.4.1.36]

Modules complete in this genome
  Shikimate pathway, phosphoenolpyruvate + erythrose-4P => chorismate (M00022)
  Histidine biosynthesis, PRPP => histidine (M00026)

Related pathways
  Glycolysis / Gluconeogenesis; Citrate cycle (TCA cycle); Pentose phosphate pathway; Ascorbate and aldarate metabolism; Steroid biosynthesis; Ubiquinone and other terpenoid-quinone biosynthesis; Arginine biosynthesis; Purine metabolism; Caffeine metabolism; Alanine, aspartate and glutamate metabolism; Glycine, serine and threonine metabolism; Monobactam biosynthesis; Cysteine and methionine metabolism; Valine, leucine and isoleucine degradation; Valine, leucine and isoleucine biosynthesis; Lysine biosynthesis; Histidine metabolism; Tryptophan metabolism; Phenylalanine, tyrosine and tryptophan biosynthesis; Phosphonate and phosphinate metabolism; Cyanoamino acid metabolism; Starch and sucrose metabolism; Glycerophospholipid metabolism; alpha-Linolenic acid metabolism; Glyoxylate and dicarboxylate metabolism; Butanoate metabolism; Riboflavin metabolism; Pantothenate and CoA biosynthesis; Porphyrin metabolism; Terpenoid backbone biosynthesis; Biosynthesis of various plant secondary metabolites
